D-Glutamine and D-glutamate metabolism in Limosilactobacillus reuteri
Subsystem of Lactobacillus reuteri strain KLR3004 (Tjmoutinho/Lactobacillus), a genome-scale metabolic model of Limosilactobacillus reuteri. It holds 3 reactions and 3 genes.
The model file names no subsystems; reactions are grouped by the subsystem or pathway that their identifiers have in BiGG, VMH, KEGG or MetaCyc, so a group may be only a fragment of its pathway.

1. glutamate racemase (rxn00193_c), EC 5.1.1.3
   L-Glutamate ⇌ D-Glutamate  (cytosol)
   Genes: 1598_._301_._peg_._1582 or 1598_._301_._peg_._1539

2. UDP-N-acetylmuramoyl-L-alanine:D-glutamate ligase(ADP-forming) (rxn02008_c), EC 6.3.2.9
   ATP + D-Glutamate + UDP-N-acetylmuramoyl-L-alanine → ADP + Phosphate + H+ + UDP-N-acetylmuramoyl-L-alanyl-D-glutamate  (cytosol)
   Genes: 1598_._301_._peg_._491

3. UDP-N-acetylmuramate:L-alanine ligase (ADP-forming) (rxn02286_c), EC 6.3.2.8
   ATP + L-Alanine + UDP-MurNAc → ADP + Phosphate + H+ + UDP-N-acetylmuramoyl-L-alanine  (cytosol)

Genes: 1598_._301_._peg_._491, 1598_._301_._peg_._1582, 1598_._301_._peg_._1539